A KEGG organism pathway
Organism: Thermus thermophilus HB8 (Prokaryotes > Bacteria > Deinococcota > Thermus)
Projected from a reference pathway through KEGG orthologs, so not all of it need apply to this organism.

Genes:
- TTHA1672: preprotein translocase SecY subunit [K03076]
- TTHA0249: preprotein translocase SecE subunit [K03073]
- TTHA1784: putative preprotein translocase, SecG subunit [K03075]
- TTHA0697: probable SecDF protein-export membrane protein [K12257]
- TTHA0443: putative membrane protein [K03217]
- TTHA1251: preprotein translocase SecA subunit [K03070; EC 7.4.2.8]
- TTHA1036: signal recognition particle protein [K03106; EC 3.6.5.4]
- TTHA0436: signal recognition particle-docking protein FtsY [K03110]
- TTHA0386: Sec-independent protein translocase protein TatA [K03116]
- TTHA0628: Sec-independent protein translocase protein [K03116]
- TTHA0387: Sec-independent protein translocase protein TatC [K03118]
- TTHA1368: signal peptidase I [K03100; EC 3.4.21.89]
- TTHA0043: lipoprotein signal peptidase [K03101; EC 3.4.23.36]

The pathway described above: Protein export - Thermus thermophilus HB8
KEGG pathway ttj03060
Class: Genetic Information Processing > Folding, sorting and degradation

The protein export is the active transport of proteins from the cytoplasm to the exterior of the cell, or to the periplasmic compartment in Gram-negative bacteria. The sec dependent pathway is the general protein export system that transports newly synthesized proteins into or across the cell membrane. The translocation channel is formed from a conserved trimeric membrane protein complex, called the Sec61/SecY complex. The twin-arginine translocation (Tat) pathway is another protein transport system that transports folded proteins in bacteria, archaea, and chloroplasts. Many Tat systems comprise three functionally different membrane proteins, TatA, TatB, and TatC, but TatA and TatE seem to have overlapping functions, with TatA having by far the more important role.
